A KEGG organism pathway
Organism: Sphingopyxis sp. FD7 (Prokaryotes > Bacteria > Alphaproteobacteria > Sphingopyxis)
Genes are placed on KEGG's reference pathway by orthology. The organism may not use every step.
Only part of this genome's gene assignments is listed here.

Genes
  SPYCA_3207: GTP cyclohydrolase II [K01497; EC 3.5.4.25]
  SPYCA_0130: 3-deoxy-7-phosphoheptulonate synthase [K01626; EC 2.5.1.54]
  SPYCA_1073: anthranilate synthase component I [K01657; EC 4.1.3.27]
  SPYCA_0703: anthranilate synthase component II [K01658; EC 4.1.3.27]
  SPYCA_0807: peptide/nickel transport system substrate-binding protein [K02035]
  SPYCA_1992: preprotein translocase subunit SecA [K03070; EC 7.4.2.8]
  SPYCA_2782: preprotein translocase subunit SecB [K03071]
  SPYCA_1659: preprotein translocase subunit SecE [K03073]
  SPYCA_1070: preprotein translocase subunit SecG [K03075]
  secY (SPYCA_3145): preprotein translocase subunit SecY [K03076]
  ffh (SPYCA_3406): signal recognition particle subunit SRP54 [K03106; EC 3.6.5.4]
  SPYCA_3402: fused signal recognition particle receptor [K03110]
  SPYCA_1848: preprotein translocase subunit YajC [K03210]
  yidC (SPYCA_0004): YidC/Oxa1 family membrane protein insertase [K03217]
  hfq (SPYCA_1192): host factor-I protein [K03666]
  SPYCA_3254: conjugal transfer protein TrbL [K07344]
  SPYCA_0315: Fur family transcriptional regulator, zinc uptake regulator [K09823]
  SPYCA_2956: diaminohydroxyphosphoribosylaminopyrimidine deaminase / 5-amino-6-(5-phosphoribosylamino)uracil reductase [K11752; EC 3.5.4.26, 1.1.1.193]
  cusC (SPYCA_1664): outer membrane protein, multidrug efflux system [K18139]
  SPYCA_3432: outer membrane protein, multidrug efflux system [K18139]

Name of this pathway: Quorum sensing - Sphingopyxis sp. FD7
KEGG pathway spfd02024
Class: Cellular Processes > Cellular community - prokaryotes
